AGORA2 Streptococcus agalactiae MRI Z1 219: Pentose phosphate pathway
Organism: Streptococcus agalactiae MRI Z1 219
15 reactions and 26 genes.

1. Deoxyribokinase (DRBK), EC 2.7.1.15
   ATP + 2-deoxy-D-ribose → 2-deoxy-D-ribose 5-phosphate(2-) + ADP + H+  (cytosol)
   Genes: WP_000065857.1 or SAG0167_RS120145
   Rhea 30874; KEGG R02750; MetaNetX MNXR97781

2. 2-Deoxy-D-ribose-5-phosphate acetaldehyde-lyase (DRPAr), EC 4.1.2.4
   2-deoxy-D-ribose 5-phosphate(2-) ⇌ Acetaldehyde + Glyceraldehyde 3-phosphate  (cytosol)
   Genes: SAG0167_RS119235
   MetaNetX MNXR50871

3. 2-dehydro-3-deoxy-D-gluconate-6-phosphate (EDA_R), EC 4.1.2.14
   2-Dehydro-3-deoxy-D-gluconate 6-phosphate ⇌ Glyceraldehyde 3-phosphate + Pyruvate  (cytosol)
   Genes: 1154882.3.617_1.peg
   MetaNetX MNXR55318

4. Transaldolase (TALA), EC 2.2.1.2
   Glyceraldehyde 3-phosphate + Sedoheptulose 7-phosphate ⇌ D-Erythrose 4-phosphate + D-Fructose 6-phosphate  (cytosol)
   Genes: 1154882.3.1427_41.peg or 1154882.3.1502_41.peg
   KEGG R01827; MetaNetX MNXR104715

5. Sedoheptulose 1,7-bisphosphate D-glyceraldehyde-3-phosphate-lyase (FBA3), EC 4.1.2.13
   Sedoheptulose 1,7-bisphosphate ⇌ Dihydroxyacetone phosphate + D-Erythrose 4-phosphate  (cytosol)
   Genes: SAG0167_RS120105
   MetaNetX MNXR2186

6. Transketolase (TKT2), EC 2.2.1.1
   D-Erythrose 4-phosphate + D-xylulose 5-phosphate(2-) ⇌ D-Fructose 6-phosphate + Glyceraldehyde 3-phosphate  (cytosol)
   Genes: 1154882.3.1216_44.peg or 1154882.3.1217_43.peg or 1154882.3.1503_42.peg or 1154882.3.952_42.peg
   KEGG R01830; MetaNetX MNXR104869

7. Transketolase (TKT1), EC 2.2.1.1
   alpha-D-Ribose 5-phosphate + D-xylulose 5-phosphate(2-) ⇌ Glyceraldehyde 3-phosphate + Sedoheptulose 7-phosphate  (cytosol)
   Genes: 1154882.3.1216_44.peg or 1154882.3.1217_43.peg or 1154882.3.1503_42.peg or 1154882.3.952_42.peg
   MetaNetX MNXR104868

8. ATPSedoheptulose 7-phosphate 1-phosphotransferase (PFK_3), EC 2.7.1.11
   ATP + Sedoheptulose 7-phosphate → ADP + H+ + Sedoheptulose 1,7-bisphosphate  (cytosol)
   Genes: SAG0167_RS113000 or SAG0167_RS114365
   MetaNetX MNXR4174

9. ATP:Sedoheptulose 1-Phosphotransferase (HMR_9800), EC 2.7.1.3
   Sedoheptulose + ATP ⇌ Sedoheptulose 1-phosphate + ADP + H+  (cytosol)
   Genes: SAG0167_RS113045
   KEGG R03819

10. Ribokinase (RBK), EC 2.7.1.15
   ATP + D-ribose → ADP + H+ + alpha-D-Ribose 5-phosphate  (cytosol)
   Genes: WP_000065857.1 or SAG0167_RS120145
   MetaNetX MNXR103431

11. Phosphoribosylpyrophosphate Synthetase (PRPPS), EC 2.7.6.1
   ATP + alpha-D-Ribose 5-phosphate ⇌ AMP + H+ + 5-Phospho-alpha-D-ribose 1-diphosphate  (cytosol)
   Genes: SAG0167_RS117215 or SAG0167_RS115485
   MetaNetX MNXR103215

12. D-Ribulokinase (RBK_D), EC 2.7.1.47
   ATP + D-ribulose → ADP + H+ + D-ribulose 5-phosphate(2-)  (cytosol)
   Genes: WP_000280417.1 or SAG0167_RS118810

13. Ribulose 5-Phosphate 3-Epimerase (RPE), EC 5.1.3.1
   D-ribulose 5-phosphate(2-) ⇌ D-xylulose 5-phosphate(2-)  (cytosol)
   Genes: (SAG0167_RS114120 or SAG0167_RS113920 or WP_000106178.1) or (SAG0167_RS112580 or WP_000139158.1)
   KEGG R01529; MetaNetX MNXR104083

14. D-Xylulose 5-phosphate D-glyceraldehyde-3-phosphate-lyase (XU5PG3PL), EC 4.1.2.22
   phosphate + D-xylulose 5-phosphate(2-) → Acetyl phosphate + Glyceraldehyde 3-phosphate + H2O  (cytosol)
   Genes: SAG0167_RS114230 or WP_001288405.1
   MetaNetX MNXR79509

15. Xylulokinase (XYLK), EC 2.7.1.17
   ATP + D-xylulose → ADP + H+ + D-xylulose 5-phosphate(2-)  (cytosol)
   Genes: SAG0167_RS114250
   KEGG R01639; MetaNetX MNXR105255